guanosine nucleotides degradation II in an organism or community that the file does not name
Subsystem of filtered-Reactions.tbl (DriesClose/Validation-PaRMMoSaHN), a genome-scale metabolic model of an organism or community that the file does not name. It holds 3 reactions and 11 genes.

reaction | equation | compartment | EC | gene rule | PMID
rxn01225_c0: Guanine aminohydrolase | H+ + H2O + Guanine -> NH3 + XAN | cytosol | 3.5.4.3 | OCPOBL_03405 | -
rxn01297_c0: hypoxanthine:NAD+ oxidoreductase | H2O + NAD + HYXN <-> H+ + NADH + XAN | cytosol | 1.17.1.4, 1.1.1.204 | (OCPOBL_03410 or OCPOBL_11555 or OCPOBL_23970 or OCPOBL_26875 or OCPOBL_28685) and OCPOBL_03415 and (OCPOBL_03420 or OCPOBL_11565 or OCPOBL_16630 or OCPOBL_26880) | -
rxn01522_c0: xanthine:NAD+ oxidoreductase | H2O + NAD + XAN <-> H+ + NADH + Urate | cytosol | 1.17.1.4, 1.1.1.204 | (OCPOBL_03410 or OCPOBL_11555 or OCPOBL_23970 or OCPOBL_26875 or OCPOBL_28685) and OCPOBL_03415 and OCPOBL_16630 | -